One subsystem of AGORA2 Enterococcus faecalis 7330257 1, a genome-scale metabolic model of Enterococcus faecalis 7330257 1, version 2.01: 7 reactions and 8 genes.

- D-Glutamate <=> L-glutamate in the cytosol. glutamate racemase (EC 5.1.1.3), encoded by 1151201.3.69.peg.
- 2-Oxoglutarate + L-alanine <=> L-glutamate + Pyruvate in the cytosol. L-Alanine Transaminase (EC 2.6.1.2), encoded by 1151201.3.252.peg.
- ATP + L-glutamate + Ammonium => ADP + L-glutamine + H+ + phosphate in the cytosol. Glutamine Synthetase (EC 6.3.1.2), encoded by 1151201.3.928_18.peg.
- 2 L-glutamate + NADP+ <=> 2-Oxoglutarate + L-glutamine + H+ + NADPH in the cytosol. L-Glutamate:NADP+ oxidoreductase (transaminating) (EC 1.4.1.13), encoded by (Q9W_RS09535 or Q9W_RS09435) and unknown gene.
- L-glutamate + H2O + NADP+ <=> 2-Oxoglutarate + H+ + NADPH + Ammonium in the cytosol. glutamate dehydrogenase (NADP) (EC 1.4.1.4), encoded by 1151201.3.352_8.peg.
- 2-Oxoglutarate + L-glutamine + H+ + NADH => 2 L-glutamate + NAD+ in the cytosol. glutamate synthase (NADH2) (EC 1.4.1.13), encoded by 1151201.3.1182_2.peg or 1151201.3.1202_2.peg.
- 1-Pyrroline-5-carboxylate + 2 H2O + NAD+ => L-glutamate + H+ + NADH in the cytosol. 1-pyrroline-5-carboxylate dehydrogenase (EC 1.5.1.12), no gene assigned.

Genes: 1151201.3.252.peg, 1151201.3.928_18.peg, 1151201.3.352_8.peg, Q9W_RS09535, Q9W_RS09435, 1151201.3.69.peg, 1151201.3.1182_2.peg, 1151201.3.1202_2.peg

Subsystem: Glutamate metabolism